D-Glutamine and D-glutamate metabolism in Haemophilus haemolyticus
Subsystem of 726.440 (emmamglass/PATHGENN), a genome-scale metabolic model of Haemophilus haemolyticus. It holds 3 reactions and 4 genes.
The model file names no subsystems; reactions are grouped by the subsystem or pathway that their identifiers have in BiGG, VMH, KEGG or MetaCyc, so a group may be only a fragment of its pathway.
Gene identifiers with a prefix, such as hhz:NCTC10839_01158, appear to be sequence matches in KEGG and can belong to other species.

- L-Glutamate ⇌ D-Glutamate in the cytosol. Glutamate Racemase (EC 5.1.1.3), encoded by hhz:NCTC10839_01158.
- UDP-N-acetylmuramoyl-L-alanine + ATP + D-Glutamate → UDP-N-acetylmuramoyl-L-alanyl-D-glutamate + ADP + Phosphate + H+ in the cytosol. UDP-N-acetylmuramoyl-L-alanine:D-glutamate ligase(ADP-forming) (EC 6.3.2.9), encoded by hhz:NCTC10839_01089.
- UDP-MurNAc + ATP + L-Alanine → ADP + Phosphate + H+ + UDP-N-acetylmuramoyl-L-alanine in the cytosol. UDP-N-acetylmuramate:L-alanine ligase (ADP-forming) (EC 6.3.2.8), encoded by cpor:BED41_07550 or hhz:NCTC10839_01092.